Path2Models BMID000000140255: D-Glutamine and D-glutamate metabolism
Organism: Acinetobacter baumannii (strain ACICU)
7 reactions and 24 genes.
The model assigns no subsystems; reactions are grouped by the KEGG pathway of their KEGG reaction, so a group may be only a fragment of its pathway. Arrows are two-way because the pipeline did not curate directions.

1. L-Glutamine amidohydrolase (MNXR32746_i), EC 1.4.1.13, 1.4.7.1, 3.5.1.2, 3.5.1.38, 4.3.3.6, 6.3.5.4, 6.3.5.5
   H2O + L-glutamine zwitterion ⇌ NH4(+) + L-glutamate  (intracellular)
   Genes: ACICU_00923 or ACICU_01504 or ACICU_02550 or MetaCyc_GI27_956_MONOMER or MetaCyc_GI27_2981_MONOMER or MetaCyc_GI27_2982_MONOMER or MetaCyc_GI27_3452_MONOMER or MetaCyc_GI27_3453_MONOMER

2. L-glutamate:NAD+ oxidoreductase (deaminating) (MNXR32818_i), EC 1.4.1.2, 1.4.1.3, 1.4.1.4
   H2O + NAD(+) + L-glutamate ⇌ H(+) + NADH(2-) + NH4(+) + 2-oxoglutarate  (intracellular)
   Genes: ACICU_03335 or ACICU_00988 or ACICU_02786 or ACICU_03385 or ACICU_03386

3. L-Glutamate:NADP+ oxidoreductase (deaminating) (MNXR33333_i), EC 1.4.1.13, 1.4.1.2, 1.4.1.3, 1.4.1.4
   H2O + NADP(+) + L-glutamate ⇌ H(+) + NH4(+) + 2-oxoglutarate + NADPH  (intracellular)
   Genes: ACICU_03335 or ACICU_00988 or ACICU_02786 or ACICU_03385 or ACICU_03386 or MetaCyc_GI27_1021_MONOMER or MetaCyc_GI27_3402_MONOMER or MetaCyc_GI27_3452_MONOMER or MetaCyc_GI27_3453_MONOMER

4. D-Glutamine amidohydrolase (MNXR6613_i), EC 3.5.1.2, 3.5.1.35, 3.5.1.38
   NH4(+) + D-glutamate ⇌ D-glutamine + H2O  (intracellular)
   Genes: ACICU_01504 or ACICU_00923

5. glutamate racemase (MNXR31606_i), EC 5.1.1.3
   L-glutamate ⇌ D-glutamate  (intracellular)
   Genes: ACICU_00390 or ACICU_03595 or MetaCyc_GI27_409_MONOMER or MetaCyc_GI27_3669_MONOMER

6. UDP-N-acetylmuramoyl-L-alanine:D-glutamate ligase(ADP-forming) (MNXR5205_i), EC 6.3.2.9
   H(+) + ADP + phosphate + UDP-N-acetylmuramoyl-L-alanyl-D-glutamate(4-) ⇌ UDP-N-acetylmuramoyl-L-alaninate(3-) + ATP + D-glutamate  (intracellular)
   Genes: ACICU_00268 or MetaCyc_GI27_279_MONOMER

7. UDP-N-acetylmuramate:L-alanine ligase (ADP-forming) (MNXR55986_i), EC 6.3.2.8
   H(+) + UDP-N-acetylmuramoyl-L-alaninate(3-) + ADP + phosphate ⇌ ATP + L-alanine zwitterion + UDP-N-acetyl-alpha-D-muramate  (intracellular)
   Genes: ACICU_03533 or MetaCyc_GI27_23_MONOMER or MetaCyc_GI27_3607_MONOMER